# Metabolic pathways - Gilvimarinus sp. DA14 (part 3 of 5)
KEGG pathway gil01100
Organism: Gilvimarinus sp. DA14 (Prokaryotes > Bacteria > other Gammaproteobacteria > Gilvimarinus)
Projected from a reference pathway through KEGG orthologs, so not all of it need apply to this organism.
Only part of this genome's gene assignments is listed here.

Tetrahydrofolate biosynthesis, GTP => THF (module M00126, partly present)
Alternative to steps 5-6: 7,8-Dihydroneopterin 3'-triphosphate <=> 7,8-Dihydroneopterin. 7,8-Dihydroneopterin 3'-triphosphate + 3 H2O <=> 7,8-Dihydroneopterin + 3 Orthophosphate (R04620, EC 3.1.3.1). Catalysed by alkaline phosphatase: NHM04_05900; alkaline phosphatase D: NHM04_09260.
7) 7,8-Dihydroneopterin <=> 6-(Hydroxymethyl)-7,8-dihydropterin. 7,8-Dihydroneopterin <=> Glycolaldehyde + 6-(Hydroxymethyl)-7,8-dihydropterin (R03504, EC 4.1.2.25). Catalysed by 7,8-dihydroneopterin aldolase/epimerase/oxygenase: folB (NHM04_15125).
8) 6-(Hydroxymethyl)-7,8-dihydropterin <=> 6-Hydroxymethyl-7,8-dihydropterin diphosphate. Reaction R03503.
9) From the product of step 7: 6-(Hydroxymethyl)-7,8-dihydropterin <=> Dihydropteroate. 6-(Hydroxymethyl)-7,8-dihydropterin + 4-Aminobenzoate <=> Dihydropteroate + H2O (R03066, EC 2.5.1.15). Catalysed by dihydropteroate synthase: folP (NHM04_14750).
10) From the product of step 8: 6-Hydroxymethyl-7,8-dihydropterin diphosphate <=> Dihydropteroate. 6-Hydroxymethyl-7,8-dihydropterin diphosphate + 4-Aminobenzoate <=> Diphosphate + Dihydropteroate (R03067, EC 2.5.1.15). Catalysed by dihydropteroate synthase: folP.
11) Dihydropteroate <=> Dihydrofolate. ATP + Dihydropteroate + L-Glutamate <=> ADP + Orthophosphate + Dihydrofolate (R02237, EC 6.3.2.12, 6.3.2.17). Catalysed by dihydrofolate synthase / folylpolyglutamate synthase: folC (NHM04_04055).
12) Dihydrofolate <=> Tetrahydrofolate. Tetrahydrofolate + NAD+ <=> Dihydrofolate + NADH + H+ (R00936, EC 1.5.1.3). Catalysed by dihydrofolate reductase (trimethoprim resistance protein): dfrA (NHM04_04430). Alternatively: Tetrahydrofolate + NADP+ <=> Dihydrofolate + NADPH + H+ (R00939, EC 1.5.1.3). Catalysed by dihydrofolate reductase (trimethoprim resistance protein): dfrA.

Reductive pentose phosphate cycle (Calvin cycle) (module M00165, partly present)
1) CO2 + D-Ribulose 1,5-bisphosphate <=> 3-Phospho-D-glycerate. Reaction R00024.
2) 3-Phospho-D-glycerate <=> 3-Phospho-D-glyceroyl phosphate. Reaction R01512.
3) 3-Phospho-D-glyceroyl phosphate <=> D-Glyceraldehyde 3-phosphate. Reaction R01061 (gap), as in step 6 of module M00001.
4) D-Glyceraldehyde 3-phosphate <=> Glycerone phosphate. Reaction R01015 (tpiA), as in step 5 of module M00001.
5) D-Glyceraldehyde 3-phosphate + Glycerone phosphate <=> D-Fructose 1,6-bisphosphate. Reaction R01068 (fbaA, NHM04_00955, NHM04_01115), as in step 4 of module M00001.
6) D-Fructose 1,6-bisphosphate <=> D-Fructose 6-phosphate. D-Fructose 1,6-bisphosphate + H2O <=> D-Fructose 6-phosphate + Orthophosphate (R00762, EC 3.1.3.11). Catalysed by fructose-1,6-bisphosphatase I: NHM04_15840; fructose-1,6-bisphosphatase III: NHM04_04280.
7) D-Fructose 6-phosphate + D-Glyceraldehyde 3-phosphate <=> D-Erythrose 4-phosphate + D-Xylulose 5-phosphate. Reaction R01067 (tkt), as in step 8 of module M00004.
8) D-Erythrose 4-phosphate + Glycerone phosphate <=> Sedoheptulose 1,7-bisphosphate. Sedoheptulose 1,7-bisphosphate <=> Glycerone phosphate + D-Erythrose 4-phosphate (R01829, EC 4.1.2.13). Catalysed by fructose-bisphosphate aldolase, class II: fbaA; fructose-bisphosphate aldolase, class I: NHM04_00955, NHM04_01115.
9) From the product of step 7: D-Erythrose 4-phosphate + D-Fructose 6-phosphate <=> Sedoheptulose 7-phosphate + D-Glyceraldehyde 3-phosphate. Reaction R08575 (tal), as in step 7 of module M00004.
10) From the product of step 8: Sedoheptulose 1,7-bisphosphate <=> Sedoheptulose 7-phosphate. Reaction R01845.
11) Sedoheptulose 7-phosphate + D-Glyceraldehyde 3-phosphate <=> D-Ribose 5-phosphate + D-Xylulose 5-phosphate. Reaction R01641 (tkt), as in step 6 of module M00004.
12) D-Ribose 5-phosphate <=> D-Ribulose 5-phosphate. Reaction R01056 (rpiA), as in step 5 of module M00004.
13) From the product of step 11: D-Xylulose 5-phosphate <=> D-Ribulose 5-phosphate. Reaction R01529 (rpe), as in step 4 of module M00004.
14) D-Ribulose 5-phosphate <=> D-Ribulose 1,5-bisphosphate. Reaction R01523.

Methionine biosynthesis, aspartate => homoserine => methionine (module M00017, partly present)
1) L-Aspartate <=> 4-Phospho-L-aspartate. Reaction R00480 (NHM04_01190, NHM04_01615, NHM04_12825), as in step 1 of module M00016.
2) 4-Phospho-L-aspartate <=> L-Aspartate 4-semialdehyde. Reaction R02291 (asd), as in step 2 of module M00016.
3) L-Aspartate 4-semialdehyde <=> L-Homoserine. Reaction R01773 (NHM04_04830), as in step 3 of module M00018. Alternatively: Reaction R01775 (NHM04_04830), as in step 3 of module M00018.
4) L-Homoserine <=> O-Succinyl-L-homoserine. Succinyl-CoA + L-Homoserine <=> CoA + O-Succinyl-L-homoserine (R01777, EC 2.3.1.46). Catalysed by homoserine O-acetyltransferase/O-succinyltransferase: NHM04_12365.
5) O-Succinyl-L-homoserine <=> L-Cystathionine. Reaction R03260.
6) From the product of step 3: L-Homoserine <=> O-Phospho-L-homoserine. Reaction R01771 (thrH), as in step 4 of module M00018.
7) O-Phospho-L-homoserine <=> L-Cystathionine. Reaction R13363.
8) L-Cystathionine <=> L-Homocysteine. Reaction R01286.
9) L-Homocysteine <=> L-Methionine. 5-Methyltetrahydrofolate + L-Homocysteine <=> Tetrahydrofolate + L-Methionine (R00946, EC 2.1.1.13). Catalysed by 5-methyltetrahydrofolate--homocysteine methyltransferase: metH (NHM04_01220). Alternatively: 5-Methyltetrahydropteroyltri-L-glutamate + L-Homocysteine <=> Tetrahydropteroyltri-L-glutamate + L-Methionine (R04405, EC 2.1.1.14). Catalysed by 5-methyltetrahydropteroyltriglutamate--homocysteine methyltransferase: NHM04_10550.

C5 isoprenoid biosynthesis, non-mevalonate pathway (module M00096, partly present)
1) D-Glyceraldehyde 3-phosphate + Pyruvate <=> 1-Deoxy-D-xylulose 5-phosphate. Pyruvate + D-Glyceraldehyde 3-phosphate <=> 1-Deoxy-D-xylulose 5-phosphate + CO2 (R05636, EC 2.2.1.7). Catalysed by 1-deoxy-D-xylulose-5-phosphate synthase: dxs (NHM04_12795).
2) 1-Deoxy-D-xylulose 5-phosphate <=> 2-C-Methyl-D-erythritol 4-phosphate. 2-C-Methyl-D-erythritol 4-phosphate + NADP+ <=> 1-Deoxy-D-xylulose 5-phosphate + NADPH + H+ (R05688, EC 1.1.1.267). Catalysed by 1-deoxy-D-xylulose-5-phosphate reductoisomerase: ispC (NHM04_01530).
3) 2-C-Methyl-D-erythritol 4-phosphate <=> 4-(Cytidine 5'-diphospho)-2-C-methyl-D-erythritol. 2-C-Methyl-D-erythritol 4-phosphate + CTP <=> 4-(Cytidine 5'-diphospho)-2-C-methyl-D-erythritol + Diphosphate (R05633, EC 2.7.7.60). Catalysed by 2-C-methyl-D-erythritol 4-phosphate cytidylyltransferase: ispD (NHM04_16930).
4) 4-(Cytidine 5'-diphospho)-2-C-methyl-D-erythritol <=> 2-Phospho-4-(cytidine 5'-diphospho)-2-C-methyl-D-erythritol. 4-(Cytidine 5'-diphospho)-2-C-methyl-D-erythritol + ATP <=> 2-Phospho-4-(cytidine 5'-diphospho)-2-C-methyl-D-erythritol + ADP (R05634, EC 2.7.1.148). Catalysed by 4-diphosphocytidyl-2-C-methyl-D-erythritol kinase: ispE (NHM04_05845).
5) 2-Phospho-4-(cytidine 5'-diphospho)-2-C-methyl-D-erythritol <=> 2-C-Methyl-D-erythritol 2,4-cyclodiphosphate. 2-Phospho-4-(cytidine 5'-diphospho)-2-C-methyl-D-erythritol <=> 2-C-Methyl-D-erythritol 2,4-cyclodiphosphate + CMP (R05637, EC 4.6.1.12). Catalysed by 2-C-methyl-D-erythritol 2,4-cyclodiphosphate synthase: ispF (NHM04_16935).
6) 2-C-Methyl-D-erythritol 2,4-cyclodiphosphate <=> 1-Hydroxy-2-methyl-2-butenyl 4-diphosphate. 2-C-Methyl-D-erythritol 2,4-cyclodiphosphate + 2 Reduced ferredoxin <=> 1-Hydroxy-2-methyl-2-butenyl 4-diphosphate + H2O + 2 Oxidized ferredoxin (R08689, EC 1.17.7.1). Catalysed by (E)-4-hydroxy-3-methylbut-2-enyl-diphosphate synthase: ispG (NHM04_03410). Alternatively: 1-Hydroxy-2-methyl-2-butenyl 4-diphosphate + H2O + Oxidized flavodoxin <=> 2-C-Methyl-D-erythritol 2,4-cyclodiphosphate + Reduced flavodoxin (R10859, EC 1.17.7.3). Catalysed by (E)-4-hydroxy-3-methylbut-2-enyl-diphosphate synthase: ispG.
7) 1-Hydroxy-2-methyl-2-butenyl 4-diphosphate <=> Isopentenyl diphosphate. 1-Hydroxy-2-methyl-2-butenyl 4-diphosphate + 2 Reduced ferredoxin + 2 H+ <=> Isopentenyl diphosphate + 2 Oxidized ferredoxin + H2O (R05884, EC 1.17.7.4). Catalysed by 4-hydroxy-3-methylbut-2-en-1-yl diphosphate reductase: ispH (NHM04_08205).
8) Isopentenyl diphosphate <=> Dimethylallyl diphosphate. Reaction R01123.

KDO2-lipid A biosynthesis, Raetz pathway, LpxL-LpxM type (module M00060, partly present)
1) UDP-N-acetyl-alpha-D-glucosamine <=> UDP-3-O-(3-hydroxytetradecanoyl)-N-acetylglucosamine. (3R)-3-Hydroxytetradecanoyl-[acyl-carrier protein] + UDP-N-acetyl-alpha-D-glucosamine <=> Acyl-carrier protein + UDP-3-O-(3-hydroxytetradecanoyl)-N-acetylglucosamine (R04567, EC 2.3.1.129). Catalysed by UDP-N-acetylglucosamine acyltransferase: lpxA (NHM04_01560).
2) UDP-3-O-(3-hydroxytetradecanoyl)-N-acetylglucosamine <=> UDP-3-O-(3-hydroxytetradecanoyl)-D-glucosamine. UDP-3-O-(3-hydroxytetradecanoyl)-N-acetylglucosamine + H2O <=> UDP-3-O-(3-hydroxytetradecanoyl)-D-glucosamine + Acetate (R04587, EC 3.5.1.108). Catalysed by UDP-3-O-[3-hydroxymyristoyl] N-acetylglucosamine deacetylase: lpxC (NHM04_11755), lpxC (NHM04_14405).
3) UDP-3-O-(3-hydroxytetradecanoyl)-D-glucosamine <=> UDP-2,3-bis(3-hydroxytetradecanoyl)glucosamine. UDP-3-O-(3-hydroxytetradecanoyl)-D-glucosamine + (3R)-3-Hydroxytetradecanoyl-[acyl-carrier protein] <=> UDP-2,3-bis(3-hydroxytetradecanoyl)glucosamine + Acyl-carrier protein (R04550, EC 2.3.1.191). Catalysed by UDP-3-O-[3-hydroxymyristoyl] glucosamine N-acyltransferase: lpxD (NHM04_01550).
4) UDP-2,3-bis(3-hydroxytetradecanoyl)glucosamine <=> Lipid X. Reaction R04549.
5) UDP-2,3-bis(3-hydroxytetradecanoyl)glucosamine + Lipid X <=> Lipid A disaccharide. UDP-2,3-bis(3-hydroxytetradecanoyl)glucosamine + Lipid X <=> UDP + Lipid A disaccharide (R04606, EC 2.4.1.182). Catalysed by lipid-A-disaccharide synthase: lpxB (NHM04_01565).
6) Lipid A disaccharide <=> 2,3,2'3'-Tetrakis(3-hydroxytetradecanoyl)-D-glucosaminyl-1,6-beta-D-glucosamine 1,4'-bisphosphate. ATP + Lipid A disaccharide <=> ADP + 2,3,2'3'-Tetrakis(3-hydroxytetradecanoyl)-D-glucosaminyl-1,6-beta-D-glucosamine 1,4'-bisphosphate (R04657, EC 2.7.1.130). Catalysed by tetraacyldisaccharide 4'-kinase: lpxK (NHM04_03715).
7) 2,3,2'3'-Tetrakis(3-hydroxytetradecanoyl)-D-glucosaminyl-1,6-beta-D-glucosamine 1,4'-bisphosphate <=> 3-Deoxy-D-manno-octulosonyl-lipid IV(A). 2,3,2'3'-Tetrakis(3-hydroxytetradecanoyl)-D-glucosaminyl-1,6-beta-D-glucosamine 1,4'-bisphosphate + CMP-3-deoxy-D-manno-octulosonate <=> 3-Deoxy-D-manno-octulosonyl-lipid IV(A) + CMP (R04658, EC 2.4.99.12). Catalysed by 3-deoxy-D-manno-octulosonic-acid transferase: waaA (NHM04_13860).
8) 3-Deoxy-D-manno-octulosonyl-lipid IV(A) <=> KDO2-lipid IVA. 3-Deoxy-D-manno-octulosonyl-lipid IV(A) + CMP-3-deoxy-D-manno-octulosonate <=> KDO2-lipid IVA + CMP (R05074, EC 2.4.99.13). Catalysed by 3-deoxy-D-manno-octulosonic-acid transferase: waaA.
9) KDO2-lipid IVA <=> Lauroyl-KDO2-lipid IV(A). Reaction R05146.
10) Lauroyl-KDO2-lipid IV(A) <=> KDO2-lipid A. Reaction R05075.

Pimeloyl-ACP biosynthesis, BioC-BioH pathway, malonyl-ACP => pimeloyl-ACP (module M00572, partly present)
1) Malonyl-[acyl-carrier protein] <=> Malonyl-[acp] methyl ester. S-Adenosyl-L-methionine + Malonyl-[acyl-carrier protein] <=> S-Adenosyl-L-homocysteine + Malonyl-[acp] methyl ester (R09543, EC 2.1.1.197). Catalysed by malonyl-CoA O-methyltransferase: bioC (NHM04_12895).
2) Malonyl-[acp] methyl ester <=> 3-Ketoglutaryl-[acp] methyl ester. Malonyl-[acp] methyl ester + Malonyl-[acyl-carrier protein] <=> 3-Ketoglutaryl-[acp] methyl ester + CO2 + Acyl-carrier protein (R10115, EC 2.3.1.179). Catalysed by 3-oxoacyl-[acyl-carrier-protein] synthase II: NHM04_14885, NHM04_14890.
3) 3-Ketoglutaryl-[acp] methyl ester <=> 3-Hydroxyglutaryl-[acp] methyl ester. 3-Ketoglutaryl-[acp] methyl ester + NADPH + H+ <=> 3-Hydroxyglutaryl-[acp] methyl ester + NADP+ (R10116, EC 1.1.1.100). Catalysed by 3-oxoacyl-[acyl-carrier protein] reductase: NHM04_00380.
4) 3-Hydroxyglutaryl-[acp] methyl ester <=> Enoylglutaryl-[acp] methyl ester. 3-Hydroxyglutaryl-[acp] methyl ester <=> Enoylglutaryl-[acp] methyl ester + H2O (R10117, EC 4.2.1.59). Catalysed by 3-hydroxyacyl-[acyl-carrier-protein] dehydratase: fabZ.
5) Enoylglutaryl-[acp] methyl ester <=> Glutaryl-[acp] methyl ester. Reaction R10118.
6) Glutaryl-[acp] methyl ester <=> 3-Ketopimeloyl-[acp] methyl ester. Glutaryl-[acp] methyl ester + Malonyl-[acyl-carrier protein] <=> 3-Ketopimeloyl-[acp] methyl ester + CO2 + Acyl-carrier protein (R10119, EC 2.3.1.179). Catalysed by 3-oxoacyl-[acyl-carrier-protein] synthase II: NHM04_14885, NHM04_14890.
7) 3-Ketopimeloyl-[acp] methyl ester <=> 3-Hydroxypimeloyl-[acp] methyl ester. 3-Ketopimeloyl-[acp] methyl ester + NADPH + H+ <=> 3-Hydroxypimeloyl-[acp] methyl ester + NADP+ (R10120, EC 1.1.1.100). Catalysed by 3-oxoacyl-[acyl-carrier protein] reductase: NHM04_00380.
8) 3-Hydroxypimeloyl-[acp] methyl ester <=> Enoylpimeloyl-[acp] methyl ester. 3-Hydroxypimeloyl-[acp] methyl ester <=> Enoylpimeloyl-[acp] methyl ester + H2O (R10121, EC 4.2.1.59). Catalysed by 3-hydroxyacyl-[acyl-carrier-protein] dehydratase: fabZ.
9) Enoylpimeloyl-[acp] methyl ester <=> Pimeloyl-[acyl-carrier protein] methyl ester. Reaction R10122.
10) Pimeloyl-[acyl-carrier protein] methyl ester <=> Pimeloyl-[acyl-carrier protein]. Reaction R09725.

PreQ1 biosynthesis, GTP => 7-Aminomethyl-7-deazaguanine (module M00988, partly present)
1) GTP <=> Formamidopyrimidine nucleoside triphosphate. Reaction R00428 (folE, folE2), as in step 1 of module M00126.
2) Formamidopyrimidine nucleoside triphosphate <=> 2,5-Diaminopyrimidine nucleoside triphosphate. Reaction R05046 (folE, folE2), as in step 2 of module M00126.
3) 2,5-Diaminopyrimidine nucleoside triphosphate <=> 2,5-Diamino-6-(5'-triphosphoryl-3',4'-trihydroxy-2'-oxopentyl)-amino-4-oxopyrimidine. Reaction R05048 (folE, folE2), as in step 3 of module M00126.
4) 2,5-Diamino-6-(5'-triphosphoryl-3',4'-trihydroxy-2'-oxopentyl)-amino-4-oxopyrimidine <=> 7,8-Dihydroneopterin 3'-triphosphate. Reaction R04639 (folE, folE2), as in step 4 of module M00126.
5) 7,8-Dihydroneopterin 3'-triphosphate <=> 6-Carboxy-5,6,7,8-tetrahydropterin. Reaction R09959.
6) 6-Carboxy-5,6,7,8-tetrahydropterin <=> 7-Carboxy-7-carbaguanine. 6-Carboxy-5,6,7,8-tetrahydropterin <=> 7-Carboxy-7-carbaguanine + Ammonia (R10002, EC 4.3.99.3). Catalysed by 7-carboxy-7-deazaguanine synthase: queE (NHM04_04520).
7) 7-Carboxy-7-carbaguanine <=> 7-Cyano-7-carbaguanine. 2 ATP + Ammonia + 7-Carboxy-7-carbaguanine <=> 2 AMP + 2 Diphosphate + 7-Cyano-7-carbaguanine (R09978, EC 6.3.4.20). Catalysed by 7-cyano-7-deazaguanine synthase: queC (NHM04_04515).
8) 7-Cyano-7-carbaguanine <=> 7-Aminomethyl-7-carbaguanine. 7-Aminomethyl-7-carbaguanine + 2 NADP+ <=> 7-Cyano-7-carbaguanine + 2 NADPH + 2 H+ (R07605, EC 1.7.1.13). Catalysed by 7-cyano-7-deazaguanine reductase: queF (NHM04_06075).

Arginine biosynthesis, glutamate => acetylcitrulline => arginine (module M00845, partly present)
1) L-Glutamate <=> N-Acetyl-L-glutamate. Reaction R00259 (argJ, argA), as in step 1 of module M00028.
2) N-Acetyl-L-glutamate <=> N-Acetyl-L-glutamate 5-phosphate. Reaction R02649 (argB), as in step 2 of module M00028.
3) N-Acetyl-L-glutamate 5-phosphate <=> N-Acetyl-L-glutamate 5-semialdehyde. Reaction R03443 (argC), as in step 3 of module M00028.
4) N-Acetyl-L-glutamate 5-semialdehyde <=> N-Acetylornithine. Reaction R02283 (NHM04_04575), as in step 4 of module M00028.
5) N-Acetylornithine + Carbamoyl phosphate <=> N-Acetyl-L-citrulline. Reaction R07245.
6) N-Acetyl-L-citrulline <=> L-Citrulline. N-Acetyl-L-citrulline + H2O <=> Acetate + L-Citrulline (R09107, EC 3.5.1.16). Catalysed by acetylornithine deacetylase: argE.
7) L-Citrulline + L-Aspartate <=> N-(L-Arginino)succinate. Reaction R01954.
8) N-(L-Arginino)succinate <=> L-Arginine + Fumarate. N-(L-Arginino)succinate <=> Fumarate + L-Arginine (R01086, EC 4.3.2.1). Catalysed by argininosuccinate lyase: argH (NHM04_09460).

Thiamine biosynthesis, prokaryotes, AIR (+ DXP/glycine) => TMP/TPP (module M00895, partly present)
1) Sulfur-carrier protein <=> Adenylyl-[sulfur-carrier protein]. Reaction R07459.
2) Adenylyl-[sulfur-carrier protein] <=> Thiocarboxy-[sulfur-carrier protein]. [Enzyme]-S-sulfanylcysteine + Adenylyl-[sulfur-carrier protein] + Reduced acceptor <=> AMP + Thiocarboxy-[sulfur-carrier protein] + [Enzyme]-cysteine + Acceptor (R07461, EC 2.8.1.4). Catalysed by tRNA uracil 4-sulfurtransferase: thiI (NHM04_12670).
3) New starting compound: Glycine <=> Iminoglycine. Glycine + Oxygen <=> Iminoglycine + Hydrogen peroxide (R07463, EC 1.4.3.19). Catalysed by glycine oxidase: thiO (NHM04_03370).
4) 1-Deoxy-D-xylulose 5-phosphate + Iminoglycine + Thiocarboxy-[sulfur-carrier protein] <=> 2-[(2R,5Z)-2-Carboxy-4-methylthiazol-5(2H)-ylidene]ethyl phosphate. 1-Deoxy-D-xylulose 5-phosphate + Iminoglycine + Thiocarboxy-[sulfur-carrier protein] <=> 2-[(2R,5Z)-2-Carboxy-4-methylthiazol-5(2H)-ylidene]ethyl phosphate + Sulfur-carrier protein + 2 H2O (R10247, EC 2.8.1.10). Catalysed by thiazole synthase: NHM04_03380.
5) 2-[(2R,5Z)-2-Carboxy-4-methylthiazol-5(2H)-ylidene]ethyl phosphate <=> 2-(2-Carboxy-4-methylthiazol-5-yl)ethyl phosphate. Reaction R09977.
6) New starting compound: Aminoimidazole ribotide <=> 4-Amino-2-methyl-5-(phosphooxymethyl)pyrimidine. Aminoimidazole ribotide + S-Adenosyl-L-methionine <=> 4-Amino-2-methyl-5-(phosphooxymethyl)pyrimidine + 5'-Deoxyadenosine + L-Methionine + Formate + CO (R03472, EC 4.1.99.17). Catalysed by phosphomethylpyrimidine synthase: thiC (NHM04_08330).
7) 4-Amino-2-methyl-5-(phosphooxymethyl)pyrimidine <=> 4-Amino-5-hydroxymethyl-2-methylpyrimidine diphosphate. Reaction R04509.
8) 4-Amino-5-hydroxymethyl-2-methylpyrimidine diphosphate + 2-(2-Carboxy-4-methylthiazol-5-yl)ethyl phosphate <=> Thiamin monophosphate. 4-Amino-5-hydroxymethyl-2-methylpyrimidine diphosphate + 2-(2-Carboxy-4-methylthiazol-5-yl)ethyl phosphate <=> Thiamin monophosphate + Diphosphate + CO2 (R10712, EC 2.5.1.3). Catalysed by thiamine-phosphate pyrophosphorylase: thiE (NHM04_13030).
9) Thiamin monophosphate <=> Thiamin diphosphate. ATP + Thiamin monophosphate <=> ADP + Thiamin diphosphate (R00617, EC 2.7.4.16). Catalysed by thiamine-monophosphate kinase: thiL (NHM04_14680).

Deoxyribonucleotide biosynthesis, ADP/GDP/CDP/UDP => dATP/dGTP/dCTP/dUTP (module M00053, partly present)
1) ADP <=> dADP. Reaction R02017.
2) dADP <=> dATP. ATP + dADP <=> ADP + dATP (R01137, EC 2.7.4.6). Catalysed by nucleoside-diphosphate kinase: ndk.
3) New starting compound: GDP <=> dGDP. Reaction R02019.
4) dGDP <=> dGTP. ATP + dGDP <=> ADP + dGTP (R01857, EC 2.7.4.6). Catalysed by nucleoside-diphosphate kinase: ndk.
5) New starting compound: CDP <=> dCDP. Reaction R02024.
6) dCDP <=> dCTP. ATP + dCDP <=> ADP + dCTP (R02326, EC 2.7.4.6). Catalysed by nucleoside-diphosphate kinase: ndk.
7) New starting compound: UDP <=> dUDP. Reaction R02018.
8) dUDP <=> dUTP. ATP + dUDP <=> ADP + dUTP (R02331, EC 2.7.4.6). Catalysed by nucleoside-diphosphate kinase: ndk.

NAD biosynthesis, aspartate => quinolinate => NAD (module M00115, partly present)
1) L-Aspartate <=> Iminoaspartate. L-Aspartate + Oxygen <=> Iminoaspartate + Hydrogen peroxide (R00481, EC 1.4.3.16). Catalysed by L-aspartate oxidase: nadB (NHM04_06420).
2) Iminoaspartate <=> Quinolinate. Quinolinate + 2 H2O + Orthophosphate <=> Iminoaspartate + Glycerone phosphate (R04292, EC 2.5.1.72). Catalysed by quinolinate synthase: nadA (NHM04_04500).
3) Quinolinate <=> Nicotinate D-ribonucleotide. Nicotinate D-ribonucleotide + Diphosphate + CO2 <=> Quinolinate + 5-Phospho-alpha-D-ribose 1-diphosphate (R03348, EC 2.4.2.19). Catalysed by nicotinate-nucleotide pyrophosphorylase (carboxylating): nadC (NHM04_14485).
4) Nicotinate D-ribonucleotide <=> Deamino-NAD+. ATP + Nicotinate D-ribonucleotide <=> Diphosphate + Deamino-NAD+ (R03005, EC 2.7.7.18). Catalysed by nicotinate-nucleotide adenylyltransferase: nadD (NHM04_15175).
5) Deamino-NAD+ <=> NAD+. Reaction R00189 or R00257.

Pyridoxal phosphate biosynthesis, erythrose-4P => pyridoxal-P (module M00124, partly present)
1) D-Erythrose 4-phosphate <=> 4-Phospho-D-erythronate. Reaction R01825.
2) 4-Phospho-D-erythronate <=> 2-Oxo-3-hydroxy-4-phosphobutanoate. Reaction R04210.
3) 2-Oxo-3-hydroxy-4-phosphobutanoate <=> O-Phospho-4-hydroxy-L-threonine. O-Phospho-4-hydroxy-L-threonine + 2-Oxoglutarate <=> 2-Oxo-3-hydroxy-4-phosphobutanoate + L-Glutamate (R05085, EC 2.6.1.52). Catalysed by phosphoserine aminotransferase: NHM04_17025.
4) O-Phospho-4-hydroxy-L-threonine <=> 2-Amino-3-oxo-4-phosphonooxybutyrate. O-Phospho-4-hydroxy-L-threonine + NAD+ <=> 2-Amino-3-oxo-4-phosphonooxybutyrate + NADH + H+ (R05681, EC 1.1.1.262). Catalysed by 4-hydroxythreonine-4-phosphate dehydrogenase: pdxA (NHM04_15305).
5) 2-Amino-3-oxo-4-phosphonooxybutyrate <=> 3-Amino-2-oxopropyl phosphate. 2-Amino-3-oxo-4-phosphonooxybutyrate <=> 3-Amino-2-oxopropyl phosphate + CO2 (R07406, EC 1.1.1.262). Catalysed by 4-hydroxythreonine-4-phosphate dehydrogenase: pdxA.
6) 3-Amino-2-oxopropyl phosphate <=> Pyridoxine phosphate. Reaction R05838.
7) Pyridoxine phosphate <=> Pyridoxal phosphate. Pyridoxine phosphate + Oxygen <=> Hydrogen peroxide + Pyridoxal phosphate (R00278, EC 1.4.3.5). Catalysed by pyridoxamine 5'-phosphate oxidase: pdxH (NHM04_06620).

Adenine ribonucleotide degradation, AMP => Urate (module M00958, partly present)
1) AMP <=> IMP. Reaction R00181.
2) IMP <=> Inosine. IMP + H2O <=> Inosine + Orthophosphate (R01126, EC 3.1.3.5, 3.1.3.-). Catalysed by 5'-nucleotidase: NHM04_02610; GMP/IMP 5'-nucleotidase: yrfG (NHM04_10040).
3) From the substrate of step 1: AMP <=> Adenosine. AMP + H2O <=> Adenosine + Orthophosphate (R00183, EC 3.1.3.5). Catalysed by 5'-nucleotidase: NHM04_02610.
4) Adenosine <=> Inosine. Adenosine + H2O <=> Inosine + Ammonia (R01560, EC 3.5.4.4). Catalysed by purine-nucleoside/S-methyl-5'-thioadenosine phosphorylase / adenosine deaminase: pgeF (NHM04_08130).
5) Inosine <=> Hypoxanthine. Inosine + Orthophosphate <=> Hypoxanthine + alpha-D-Ribose 1-phosphate (R01863, EC 2.4.2.1). Catalysed by purine-nucleoside/S-methyl-5'-thioadenosine phosphorylase / adenosine deaminase: pgeF; purine/pyrimidine-nucleoside phosphorylase: NHM04_04250.
6) Hypoxanthine <=> Xanthine. Reaction R01768 or R01769.
7) Xanthine <=> Urate. Reaction R02103 or R02107.

Ornithine-ammonia cycle (module M00978, partly present)
1) Ammonia <=> L-Glutamine. ATP + L-Glutamate + Ammonia <=> ADP + Orthophosphate + L-Glutamine (R00253, EC 6.3.1.2). Catalysed by glutamine synthetase: glnA (NHM04_12665).
2) L-Glutamine <=> Carbamoyl phosphate. 2 ATP + L-Glutamine + HCO3- + H2O <=> 2 ADP + Orthophosphate + L-Glutamate + Carbamoyl phosphate (R00575, EC 6.3.5.5). Catalysed by carbamoyl-phosphate synthase large subunit: carB (NHM04_14725); carbamoyl-phosphate synthase small subunit: carA (NHM04_14720).
3) Carbamoyl phosphate <=> L-Citrulline. Carbamoyl phosphate + L-Ornithine <=> Orthophosphate + L-Citrulline (R01398, EC 2.1.3.3). Catalysed by ornithine carbamoyltransferase: argF (NHM04_04580).
4) L-Citrulline <=> N-(L-Arginino)succinate. Reaction R01954.
5) N-(L-Arginino)succinate <=> L-Arginine. Reaction R01086 (argH), as in step 8 of module M00845.
6) L-Arginine <=> CO2 + Ammonia. Reaction R13308.

Pyrimidine ribonucleotide biosynthesis, UMP => UDP/UTP,CDP/CTP (module M00052, partly present)
1) UMP <=> UDP. ATP + UMP <=> ADP + UDP (R00158, EC 2.7.4.22). Catalysed by uridylate kinase: pyrH (NHM04_01510).
2) UDP <=> UTP. ATP + UDP <=> ADP + UTP (R00156, EC 2.7.4.6). Catalysed by nucleoside-diphosphate kinase: ndk.
3) UTP <=> CTP. Reaction R00571 or R00573.
4) CTP <=> CDP. ATP + CDP <=> ADP + CTP (R00570, EC 2.7.4.6). Catalysed by nucleoside-diphosphate kinase: ndk.

Glucuronate degradation, glucuronate => pyruvate + glyceraldehyde-3P (module M00061, partly present)
1) D-Glucuronate <=> D-Fructuronate (R01482, EC 5.3.1.12). Catalysed by glucuronate isomerase: uxaC (NHM04_13395).
2) D-Fructuronate <=> D-Mannonate. Reaction R02454.
3) D-Mannonate <=> 2-Dehydro-3-deoxy-D-gluconate. D-Mannonate <=> 2-Dehydro-3-deoxy-D-gluconate + H2O (R05606, EC 4.2.1.8). Catalysed by mannonate dehydratase: uxuA (NHM04_01495).
4) 2-Dehydro-3-deoxy-D-gluconate <=> 2-Dehydro-3-deoxy-6-phospho-D-gluconate. Reaction R01541.
5) 2-Dehydro-3-deoxy-6-phospho-D-gluconate <=> Pyruvate + D-Glyceraldehyde 3-phosphate. Reaction R05605 (NHM04_01160), as in step 4 of module M00008.

ADP-LDmanHep biosynthesis, sedoheptulose-7P => ADP-LDmanHep (module M00064, partly present)
1) Sedoheptulose 7-phosphate <=> D-glycero-beta-D-manno-Heptose 7-phosphate. Reaction R05645.
2) D-glycero-beta-D-manno-Heptose 7-phosphate <=> D-glycero-beta-D-manno-Heptose 1,7-bisphosphate. ATP + D-glycero-beta-D-manno-Heptose 7-phosphate <=> ADP + D-glycero-beta-D-manno-Heptose 1,7-bisphosphate (R05646, EC 2.7.1.167). Catalysed by D-beta-D-heptose 7-phosphate kinase / D-beta-D-heptose 1-phosphate adenosyltransferase: hldE (NHM04_07750).
3) D-glycero-beta-D-manno-Heptose 1,7-bisphosphate <=> D-glycero-beta-D-manno-Heptose 1-phosphate. D-glycero-beta-D-manno-Heptose 1,7-bisphosphate + H2O <=> D-glycero-beta-D-manno-Heptose 1-phosphate + Orthophosphate (R05647, EC 3.1.3.82). Catalysed by D-glycero-D-manno-heptose 1,7-bisphosphate phosphatase: gmhB (NHM04_11410).
4) D-glycero-beta-D-manno-Heptose 1-phosphate <=> ADP-D-glycero-beta-D-manno-heptose. ATP + D-glycero-beta-D-manno-Heptose 1-phosphate <=> Diphosphate + ADP-D-glycero-beta-D-manno-heptose (R05644, EC 2.7.7.70). Catalysed by D-beta-D-heptose 7-phosphate kinase / D-beta-D-heptose 1-phosphate adenosyltransferase: hldE.
5) ADP-D-glycero-beta-D-manno-heptose <=> ADP-L-glycero-beta-D-manno-heptose. Reaction R05176.

C1-unit interconversion, prokaryotes (module M00140, partly present)
1) Tetrahydrofolate <=> 5,10-Methylenetetrahydrofolate. 5,10-Methylenetetrahydrofolate + Glycine + H2O <=> Tetrahydrofolate + L-Serine (R00945, EC 2.1.2.1). Catalysed by glycine hydroxymethyltransferase: NHM04_08390.
2) 5,10-Methylenetetrahydrofolate <=> 5,10-Methenyltetrahydrofolate. 5,10-Methylenetetrahydrofolate + NADP+ <=> 5,10-Methenyltetrahydrofolate + NADPH (R01220, EC 1.5.1.5). Catalysed by methylenetetrahydrofolate dehydrogenase (NADP+) / methenyltetrahydrofolate cyclohydrolase: folD (NHM04_04210).
3) 5,10-Methenyltetrahydrofolate <=> 10-Formyltetrahydrofolate. 5,10-Methenyltetrahydrofolate + H2O <=> 10-Formyltetrahydrofolate + H+ (R01655, EC 3.5.4.9). Catalysed by methylenetetrahydrofolate dehydrogenase (NADP+) / methenyltetrahydrofolate cyclohydrolase: folD.
4) 10-Formyltetrahydrofolate <=> Tetrahydrofolate. Reaction R00943.

Pantothenate biosynthesis, valine/L-aspartate => pantothenate (module M00119, partly present)
1) L-Valine <=> 3-Methyl-2-oxobutanoic acid. Reaction R01214 (NHM04_07775), as in step 5 of module M00019.
2) 3-Methyl-2-oxobutanoic acid <=> 2-Dehydropantoate. 5,10-Methylenetetrahydrofolate + 3-Methyl-2-oxobutanoic acid + H2O <=> Tetrahydrofolate + 2-Dehydropantoate (R01226, EC 2.1.2.11). Catalysed by 3-methyl-2-oxobutanoate hydroxymethyltransferase: panB (NHM04_15995).
3) 2-Dehydropantoate <=> (R)-Pantoate. Reaction R02472.
4) New starting compound: L-Aspartate <=> beta-Alanine. Reaction R00489.
5) (R)-Pantoate + beta-Alanine <=> Pantothenate. ATP + (R)-Pantoate + beta-Alanine <=> AMP + Diphosphate + Pantothenate (R02473, EC 6.3.2.1). Catalysed by pantoate--beta-alanine ligase: panC (NHM04_08350).

Isoleucine biosynthesis, pyruvate => 2-oxobutanoate (module M00535, partly present)
1) Pyruvate <=> (R)-2-Methylmalate. Reaction R07399.
2) (R)-2-Methylmalate <=> 2-Methylmaleate. (R)-2-Methylmalate <=> 2-Methylmaleate + H2O (R03896, EC 4.2.1.35). Catalysed by 3-isopropylmalate/(R)-2-methylmalate dehydratase large subunit: leuC; 3-isopropylmalate/(R)-2-methylmalate dehydratase small subunit: leuD.
3) 2-Methylmaleate <=> D-erythro-3-Methylmalate. 2-Methylmaleate + H2O <=> D-erythro-3-Methylmalate (R03898, EC 4.2.1.35). Catalysed by 3-isopropylmalate/(R)-2-methylmalate dehydratase large subunit: leuC; 3-isopropylmalate/(R)-2-methylmalate dehydratase small subunit: leuD.
4) D-erythro-3-Methylmalate <=> 2-Oxobutanoate. 2-Oxobutanoate + CO2 + NADH + H+ <=> D-erythro-3-Methylmalate + NAD+ (R00994, EC 1.1.1.85). Catalysed by 3-isopropylmalate dehydrogenase: leuB.

Fatty acid biosynthesis, initiation (module M00082, partly present)
1) Acetyl-CoA <=> Malonyl-CoA. ATP + Acetyl-CoA + HCO3- <=> ADP + Orthophosphate + Malonyl-CoA (R00742, EC 6.4.1.2). Catalysed by acetyl-CoA carboxylase, biotin carboxylase subunit: accC (NHM04_06840); acetyl-CoA carboxylase carboxyl transferase subunit alpha: accA (NHM04_03665); acetyl-CoA carboxylase carboxyl transferase subunit beta: accD (NHM04_04060); acetyl-CoA carboxylase biotin carboxyl carrier protein: accB (NHM04_06835).
2) Malonyl-CoA <=> Malonyl-[acyl-carrier protein]. Malonyl-CoA + Acyl-carrier protein <=> CoA + Malonyl-[acyl-carrier protein] (R01626, EC 2.3.1.39). Catalysed by [acyl-carrier-protein] S-malonyltransferase: fabD (NHM04_01780).
3) From the substrate of step 1: Acetyl-CoA <=> Acetyl-[acyl-carrier protein]. Reaction R01624.
4) Acetyl-[acyl-carrier protein] + Malonyl-[acyl-carrier protein] <=> Acetoacetyl-[acp]. Reaction R04355 (NHM04_14885, NHM04_14890), as in step 1 of module M00083.

C10-C20 isoprenoid biosynthesis, bacteria (module M00364, partly present)
1) Dimethylallyl diphosphate + Isopentenyl diphosphate <=> Geranyl diphosphate. Dimethylallyl diphosphate + Isopentenyl diphosphate <=> Diphosphate + Geranyl diphosphate (R01658, EC 2.5.1.1). Catalysed by farnesyl diphosphate synthase: NHM04_12800.
2) Geranyl diphosphate + Isopentenyl diphosphate <=> trans,trans-Farnesyl diphosphate. Geranyl diphosphate + Isopentenyl diphosphate <=> Diphosphate + trans,trans-Farnesyl diphosphate (R02003, EC 2.5.1.10). Catalysed by farnesyl diphosphate synthase: NHM04_12800.
3) trans,trans-Farnesyl diphosphate + Isopentenyl diphosphate <=> Geranylgeranyl diphosphate. Reaction R02061.

Methionine degradation (module M00035, partly present)
1) L-Methionine <=> S-Adenosyl-L-methionine. Orthophosphate + Diphosphate + S-Adenosyl-L-methionine <=> ATP + L-Methionine + H2O (R00177, EC 2.5.1.6). Catalysed by S-adenosylmethionine synthetase: metK (NHM04_09335).
2) S-Adenosyl-L-methionine <=> S-Adenosyl-L-homocysteine. Reaction R04858.
3) S-Adenosyl-L-homocysteine <=> L-Homocysteine. S-Adenosyl-L-homocysteine + H2O <=> Adenosine + L-Homocysteine (R00192, EC 3.13.2.1). Catalysed by adenosylhomocysteinase: ahcY (NHM04_09345).
4) L-Serine + L-Homocysteine <=> L-Cystathionine. Reaction R01290.

Glycogen degradation, glycogen => glucose-6P (module M00855, partly present)
1) Starch <=> D-Glucose 1-phosphate. Starch + Orthophosphate <=> Amylose + D-Glucose 1-phosphate (R02111, EC 2.4.1.1). Catalysed by 4-alpha-glucanotransferase: malQ (NHM04_02380); pullulanase: pulA (NHM04_15635).
2) D-Glucose 1-phosphate <=> D-Glucose 6-phosphate (R08639, EC 5.4.2.2). Catalysed by phosphomannomutase / phosphoglucomutase: NHM04_12160.

Guanine ribonucleotide degradation, GMP => Urate (module M00959, partly present)
1) GMP <=> Guanosine. GMP + H2O <=> Guanosine + Orthophosphate (R01227, EC 3.1.3.5, 3.1.3.-). Catalysed by 5'-nucleotidase: NHM04_02610; GMP/IMP 5'-nucleotidase: yrfG.
2) Guanosine <=> Guanine. Guanosine + Orthophosphate <=> Guanine + alpha-D-Ribose 1-phosphate (R02147, EC 2.4.2.1). Catalysed by purine-nucleoside/S-methyl-5'-thioadenosine phosphorylase / adenosine deaminase: pgeF; purine/pyrimidine-nucleoside phosphorylase: NHM04_04250.
3) Guanine <=> Xanthine. Reaction R01676.
4) Xanthine <=> Urate. Reaction R02103 or R02107.

Further reactions
3-Hydroxypropionyl-CoA <=> Propenoyl-CoA. 3-Hydroxypropionyl-CoA <=> Propenoyl-CoA + H2O (R03045, EC 4.2.1.17). Catalysed by 3-hydroxyacyl-CoA dehydrogenase / enoyl-CoA hydratase / 3-hydroxybutyryl-CoA epimerase / enoyl-CoA isomerase: fadB.
Propenoyl-CoA <=> Propanoyl-CoA. Propanoyl-CoA + NADP+ <=> Propenoyl-CoA + NADPH + H+ (R00919, EC 1.3.1.-). Catalysed by acrylyl-CoA reductase (NADPH): NHM04_01985.
3-Oxo-OPC8-CoA <=> OPC6-CoA. OPC6-CoA + Acetyl-CoA <=> CoA + 3-Oxo-OPC8-CoA (R07891, EC 2.3.1.16). Catalysed by acetyl-CoA acyltransferase: fadA.
3-Oxo-OPC6-CoA <=> OPC4-CoA. OPC4-CoA + Acetyl-CoA <=> CoA + 3-Oxo-OPC6-CoA (R07895, EC 2.3.1.16). Catalysed by acetyl-CoA acyltransferase: fadA.
3-Oxo-OPC4-CoA <=> (+)-7-Isojasmonic acid CoA. (+)-7-Isojasmonic acid CoA + Acetyl-CoA <=> CoA + 3-Oxo-OPC4-CoA (R07899, EC 2.3.1.16). Catalysed by acetyl-CoA acyltransferase: fadA.
